Valine, leucine and isoleucine biosynthesis in Clostridiales bacterium CIM:MAG 701 (metagenomic species pangenome msp_0461)
Subsystem of Gut microbiome atlas model msp_0461, a genome-scale metabolic model of Clostridiales bacterium CIM:MAG 701 (metagenomic species pangenome msp_0461). It holds 3 reactions.
The model file names no subsystems; reactions are grouped by the subsystem or pathway that their identifiers have in BiGG, VMH, KEGG or MetaCyc, so a group may be only a fragment of its pathway.

reaction | equation | compartment | EC | gene rule | PMID
rxn00902: 3-Carboxy-3-hydroxy-4-methylpentanoate 3-methyl-2-oxobutanoate-lyase | H2O + Acetyl-CoA + 3-Methyl-2-oxobutanoate → CoA + H+ + 2-Isopropylmalate | cytosol | 2.3.3.13, 4.1.3.12 | - | -
rxn03437: (R)-2,3-Dihydroxy-3-methylpentanoate hydro-lyase | 2,3-Dihydroxy-3-methylvalerate → H2O + 3MOP | cytosol | 4.2.1.9 | - | -
rxn08043: 2-aceto-2-hydroxybutanoate synthase | Pyruvate + H+ + 2-Oxobutyrate → CO2 + 2-Aceto-2-hydroxybutanoate | cytosol | 4.1.3.18 | - | -